One subsystem of Buchnera aphidicola str. APS (Acyrthosiphon pisum) (ModelSEED/ProjectNotebooks), a genome-scale metabolic model of Buchnera aphidicola str. APS (Acyrthosiphon pisum): 9 reactions and 8 genes.
The model file names no subsystems; reactions are grouped by the subsystem or pathway that their identifiers have in BiGG, VMH, KEGG or MetaCyc, so a group may be only a fragment of its pathway.

1. pyrimidine phosphatase, EC 3.1.3.-, 3.1.3.104
   H2O + 5-Amino-6--5-phosphoribitylaminouracil → H+ + 4--1-D-Ribitylamino-5-aminouracil + Phosphate  (cytosol)
   Genes: GAP

2. 6,7-Dimethyl-8-(1-D-ribityl)lumazine:6,7-dimethyl-8-(1-D-ribityl), EC 2.5.1.78
   3-4-dihydroxy-2-butanone4-phosphate + 4--1-D-Ribitylamino-5-aminouracil ⇌ 2 H2O + 6-7-Dimethyl-8--1-D-ribityllumazine + H+ + Phosphate  (cytosol)
   Genes: peg_438

3. 6,7-Dimethyl-8-(1-D-ribityl)lumazine:6,7-dimethyl-8-(1-D-ribityl), EC 2.5.1.9
   2 6-7-Dimethyl-8--1-D-ribityllumazine → 4--1-D-Ribitylamino-5-aminouracil + Riboflavin  (cytosol)
   Genes: peg_112

4. ATP:riboflavin 5'-phosphotransferase, EC 2.7.1.26
   Riboflavin + ATP ⇌ FMN + ADP  (cytosol)
   Genes: peg_150

5. ATP:FMN adenylyltransferase, EC 2.7.7.2
   FMN + ATP → PPi + FAD  (cytosol)
   Genes: peg_150

6. 3,4-Dihydroxy-2-butanone 4-phosphate synthase, EC 4.1.99.12
   D-Ribulose5-phosphate → 3-4-dihydroxy-2-butanone4-phosphate + H+ + Formate  (cytosol)
   Genes: peg_263 and peg_64

7. GTP 7,8-8,9-dihydrolase (pyrophosphate-forming), EC 3.5.4.25
   3 H2O + GTP → H+ + PPi + Formate + 2,5-Diamino-6-(5'-phosphoribosylamino)-4-pyrimidineone  (cytosol)
   Genes: peg_263

8. 2,5-Diamino-6-hydroxy-4-(5-phosphoribosylamino)-pyrimidine, EC 3.5.4.26
   H2O + H+ + 2,5-Diamino-6-(5'-phosphoribosylamino)-4-pyrimidineone → 5-Amino-6--5-phosphoribosylaminouracil + NH3  (cytosol)
   Genes: peg_440 and peg_441

9. 5-amino-6-(5-phosphoribitylamino)uracil:NADP+ 1'-oxidoreductase, EC 1.1.1.193
   5-Amino-6--5-phosphoribitylaminouracil + NADP ⇌ NADPH + H+ + 5-Amino-6--5-phosphoribosylaminouracil  (cytosol)
   Genes: peg_441

Subsystem: Riboflavin metabolism